Sulfur metabolism in Saccharomyces cerevisiae S288C
Subsystem of Model Exported from COBRA Toolbox (hongzhonglu/yeast_GEM_multi_omics_analysis), a genome-scale metabolic model of Saccharomyces cerevisiae S288C. It holds 12 reactions and 11 genes.

reaction | equation | compartment | EC | gene rule | PMID
thiosulfate:cyanide sulfurtranserase | hydrogen cyanide + thiosulfate <-> 2 H+ + sulphite + thiocyanate | cytoplasm | - | TUM1 or RDL1 or RDL2 | -
hypotaurine:NAD+ oxidoreductase | H2O + NAD + hypotaurine -> H+ + NADH + taurine | cytoplasm | - | - | -
FMNH2-dependent alkanesulfonate monooxygenase | FMNH2 + oxygen + 2-hydroxyethane-1-sulfonate -> FMN + glycolaldehyde + 2 H+ + H2O + sulphite | cytoplasm | - | - | -
sulfite reductase (NADPH2) | 4 H+ + 3 NADPH + sulphite -> 3 H2O + hydrogen sulfide + 3 NADP(+) | cytoplasm | - | MET10 and MET5 | -
Hydrogen sulfide oxidation | hydrogen sulfide + 2 oxygen -> H+ + sulphate | cytoplasm | - | - | -
sulfate adenylyltransferase (ADP) | ADP + H+ + sulphate -> 5'-adenylyl sulfate + phosphate | cytoplasm | - | APA1 | -
adenylyl-sulfate kinase | 5'-adenylyl sulfate + ATP -> 3'-phospho-5'-adenylyl sulfate + ADP + H+ | cytoplasm | - | MET14 | -
phosphoadenylyl-sulfate reductase (thioredoxin) | 3'-phospho-5'-adenylyl sulfate + TRX1 -> adenosine 3',5'-bismonophosphate + H+ + sulphite + TRX1 disulphide | cytoplasm | - | (TRX2 and MET16) or (TRX1 and MET16) | -
3',5'-bisphosphate nucleotidase | adenosine 3',5'-bismonophosphate + H2O -> AMP + phosphate | cytoplasm | - | MET22 | -
3-mercaptopyruvate sulfurtransferase | TRX1 + 3-mercaptopyruvate <-> hydrogen sulfide + pyruvate + TRX1 disulphide | cytoplasm | - | TUM1 | -
trithionate thiosulfohydrolase | H2O + trithionate <-> sulphate + thiosulfate | cytoplasm | - | - | -
L-cysteine:2-oxoglutarate aminotransferase | 2-oxoglutarate + L-cysteine <-> L-glutamate + 3-mercaptopyruvate | cytoplasm | - | - | -